One subsystem of reduced_model_S10 (LewisLabUCSD/iCHO3K), a genome-scale metabolic model of an organism or community that the file does not name: 14 reactions and 27 genes.

- NADP+ + all-trans-retinol → H+ + NADPH + all-trans-retinal in the endoplasmic reticulum. NADP-Retinol Dehydrogenase, encoded by Rdh11 or Dhrs9 or Rdh8 or Rdh10 or Rdh12 or Dhrs3.
- all-trans-retinal ⇌ cis-9-retinal in the endoplasmic reticulum. RE2651, no gene assigned.
- h2o + NAD+ + cis-9-retinal ⇌ 2 H+ + NADH + 9-cis-retinoate in the endoplasmic reticulum. RE1901, no gene assigned.
- retinoate ⇌ 9-cis-retinoate in the endoplasmic reticulum. RE2658, no gene assigned.
- NAD+ + all-trans-retinol → H+ + NADH + all-trans-retinal in the endoplasmic reticulum. Alcohol Dehydrogenase, encoded by LOC100762147 or Rdh5 or Adhfe1 or LOC100760372 or LOC100767061 or Adh7 or Adh5 or LOC100767633.
- retinoate ⇌ 13-cis-retinoate in the cytosol. 13-cis-retinoic acid isomerase, encoded by LOC100766772 or Gstp1.
- h2o + NAD+ + cis-13-retinal ⇌ 2 H+ + NADH + 13-cis-retinoate in the endoplasmic reticulum. RE1903, no gene assigned.
- h2o + NAD+ + cis-13-retinal ⇌ 2 H+ + NADH + retinoate in the endoplasmic reticulum. RE3050, no gene assigned.
- o2 + H+ + NADPH + retinoate → h2o + NADP+ + 4 hydroxy retinoic acid in the endoplasmic reticulum. HMR_6701, encoded by LOC100755549.
- udp-d-glucuronate + 4 hydroxy retinoic acid → H+ + udp c9h11n2o12p2 + rac-4-hydroxy-4-o-(beta-d-glucuronide)-all-trans-retinoate in the endoplasmic reticulum. Glucuronosyltransferase, encoded by LOC100762673 or LOC100751325 or LOC100755423 or LOC100763538 or LOC100762963 or LOC100763430.
- phosphatidylcholine + 11-cis-retinol → lysophosphatidylcholine + fatty acid 11-cis-retinol in the cytosol. Lecithin retinol acyltransferase (11-cis), encoded by Lrat or Awat2 or Dgat1.
- h2o + fatty acid 11-cis-retinol → H+ + r total 2 position + 11-cis-retinol in the cytosol. retinyl ester hydrolase (11-cis), encoded by Rpe65.
- phosphatidylcholine + 9-cis-retinol → lysophosphatidylcholine + fatty acid 9-cis-retinol in the cytosol. Lecithin retinol acyltransferase (9-cis), encoded by Awat2 or Dgat1.
- h2o + fatty acid 9-cis-retinol → H+ + r total 2 position + 9-cis-retinol in the cytosol. retinyl ester hydrolase (9-cis), encoded by Rpe65.

Subsystem: VITAMIN A METABOLISM